Reactions with no subsystem in Cyclobacterium marinum DSM 745 (part 1 of 2)
Subsystem of KBase model GCF_000222485.1, a genome-scale metabolic model of Cyclobacterium marinum DSM 745. It holds 213 reactions and 200 genes.

1. palmitoyl-lipoteichoic acid synthesis (n=24), linked, glucose substituted (rxn10298_c0), EC 2.4.1.52
   24 UDP-glucose + Palmitoyllipoteichoic acid (n=24), linked, unsubstituted <=> 24 UDP + Palmitoyllipoteichoic acid (n=24), linked, glucose substituted  (cytosol)
   Genes: CYCMA_RS05060

2. FACOAL160(ISO) (rxn05250_c0), EC 6.2.1.3
   ATP + CoA + fa6 => PPi + AMP + fa6coa  (cytosol)
   Genes: CYCMA_RS25305 and CYCMA_RS17630

3. isohexadecanoyl-1-acylglycerol-3-phosphate O-acyltransferase (rxn10219_c0), EC 2.3.1.51
   fa6coa + 1-isohexadecanoyl-sn-glycerol 3-phosphate => CoA + H+ + 1,2-diisohexadecanoyl-sn-glycerol 3-phosphate  (cytosol)
   Genes: CYCMA_RS04935

4. isohexadecanoyl-phosphatidate cytidylyltransferase (rxn10225_c0), EC 2.7.7.41
   CTP + 1,2-diisohexadecanoyl-sn-glycerol 3-phosphate <=> PPi + H+ + CDP-1,2-diisohexadecanoylglycerol  (cytosol)
   Genes: CYCMA_RS07045

5. isohexadecanoyl-CDPdiacylglycerol-serine O-phosphatidyltransferase (rxn10231_c0), EC 2.7.8.8
   L-Serine + CDP-1,2-diisohexadecanoylglycerol => CMP + 2 H+ + Diisohexadecanoylphosphatidylserine  (cytosol)
   Genes: CYCMA_RS02385

6. isohexadecanoyl-phosphatidylserine decarboxylase (rxn10237_c0), EC 4.1.1.65
   2 H+ + Diisohexadecanoylphosphatidylserine <=> CO2 + Diisohexadecanoylphosphatidylethanolamine  (cytosol)
   Genes: CYCMA_RS07050

7. isohexadecanoyl-glycerol-3-phosphate O-acyltransferase (rxn10210_c0), EC 2.3.1.15
   Glycerol-3-phosphate + fa6coa => CoA + 1-isohexadecanoyl-sn-glycerol 3-phosphate  (cytosol)
   Genes: CYCMA_RS13545

8. 14-methyl-pentadecanoyl-ACP:[acyl-carrier-protein] transferase (rxn05456_c0), EC 2.3.1.0
   CoA + 2 H+ + 14-methyl-pentadecanoyl-ACP <=> fa6coa + ACP  (cytosol)
   Genes: CYCMA_RS01105 and CYCMA_RS00300 and CYCMA_RS04465

9. [Acyl-carrier-protein] acetyltransferase (rxn05457_c0)
   CoA + Myristoyl-ACP <=> Myristoyl-CoA + ACP  (cytosol)
   Genes: CYCMA_RS01105 and CYCMA_RS00300 and CYCMA_RS04465

10. myristoyl-glycerol-3-phosphate O-acyltransferase (rxn10203_c0), EC 2.3.1.15
   Glycerol-3-phosphate + Myristoyl-CoA => CoA + 1-tetradecanoyl-sn-glycerol 3-phosphate  (cytosol)
   Genes: CYCMA_RS13545

11. myristoyl-1-acylglycerol-3-phosphate O-acyltransferase (rxn10212_c0), EC 2.3.1.51
   H+ + Myristoyl-CoA + 1-tetradecanoyl-sn-glycerol 3-phosphate => CoA + 1,2-ditetradecanoyl-sn-glycerol 3-phosphate  (cytosol)
   Genes: CYCMA_RS04935

12. stearyl-ACP:[acyl-carrier-protein] transferase (rxn05459_c0), EC 2.3.1.3
   CoA + H+ + Octodecanoyl-ACP <=> strcoa + ACP  (cytosol)
   Genes: CYCMA_RS01105 and CYCMA_RS00300 and CYCMA_RS04465

13. stearoyl-1-acylglycerol-3-phosphate O-acyltransferase (rxn10213_c0), EC 2.3.1.51
   H+ + strcoa + 1-octadecanoyl-sn-glycerol 3-phosphate => CoA + 1,2-dioctadecanoyl-sn-glycerol 3-phosphate  (cytosol)
   Genes: CYCMA_RS04935

14. 13-methyl-tetra-decanoyl-ACP:[acyl-carrier-protein] transferase (rxn05453_c0), EC 2.3.1.0
   CoA + 2 H+ + 13-methyl-tetra-decanoyl-ACP <=> fa3coa + ACP  (cytosol)
   Genes: CYCMA_RS01105 and CYCMA_RS00300 and CYCMA_RS04465

15. isopentadecanoyl-glycerol-3-phosphate O-acyltransferase (rxn10208_c0), EC 2.3.1.15
   Glycerol-3-phosphate + fa3coa => CoA + 1-isopentadecanoyl-sn-glycerol 3-phosphate  (cytosol)
   Genes: CYCMA_RS13545

16. isopentadecanoyl-1-acylglycerol-3-phosphate O-acyltransferase (rxn10217_c0), EC 2.3.1.51
   fa3coa + 1-isopentadecanoyl-sn-glycerol 3-phosphate => CoA + H+ + 1,2-diisopentadecanoyl-sn-glycerol 3-phosphate  (cytosol)
   Genes: CYCMA_RS04935

17. isopentadecanoyl-phosphatidate cytidylyltransferase (rxn10223_c0), EC 2.7.7.41
   CTP + 1,2-diisopentadecanoyl-sn-glycerol 3-phosphate <=> PPi + H+ + CDP-1,2-diisopentadecanoylglycerol  (cytosol)
   Genes: CYCMA_RS07045

18. isopentadecanoyl-CDPdiacylglycerol-serine O-phosphatidyltransferase (rxn10229_c0), EC 2.7.8.8
   L-Serine + CDP-1,2-diisopentadecanoylglycerol => CMP + 2 H+ + Diisopentadecanoylphosphatidylserine  (cytosol)
   Genes: CYCMA_RS02385

19. isopentadecanoyl-phosphatidylserine decarboxylase (rxn10235_c0), EC 4.1.1.65
   2 H+ + Diisopentadecanoylphosphatidylserine <=> CO2 + Diisopentadecanoylphosphatidylethanolamine  (cytosol)
   Genes: CYCMA_RS07050

20. 2-methylbutanoyl-CoA:[acyl-carrier-protein] transferase (rxn05358_c0), EC 2.3.1.0
   2-Methylbutyryl-CoA + ACP <=> CoA + H+ + 2-methylbutyryl-ACP  (cytosol)
   Genes: CYCMA_RS01105 and CYCMA_RS00300 and CYCMA_RS04465

21. 4-methyl-3-oxo-hexanoyl-ACP:malonyl-[acyl-carrier-protein] C-acyltransferase (decarboxylating) (rxn05359_c0), EC 2.3.1.0
   Malonyl-acyl-carrierprotein- + 2-methylbutyryl-ACP => CO2 + ACP + 4-methyl-3-oxo-hexanoyl-ACP  (cytosol)
   Genes: CYCMA_RS11080 and CYCMA_RS19590 and CYCMA_RS02655 and CYCMA_RS03640 and CYCMA_RS04865

22. 2-methylpropionyl-CoA:[acyl-carrier-protein] transferase (rxn05408_c0), EC 2.3.1.0
   Isobutyryl-CoA + ACP <=> CoA + H+ + isobutyryl-ACP  (cytosol)
   Genes: CYCMA_RS01105 and CYCMA_RS00300 and CYCMA_RS04465

23. 2-methylpropionyl-ACP:malonyl-[acyl-carrier-protein] C-acyltransferase (decarboxylating) (rxn05409_c0), EC 2.3.1.0
   Malonyl-acyl-carrierprotein- + isobutyryl-ACP => CO2 + ACP + 4-methyl-3-oxo-pentanoyl-ACP  (cytosol)
   Genes: CYCMA_RS11080 and CYCMA_RS19590 and CYCMA_RS02655 and CYCMA_RS03640 and CYCMA_RS04865

24. 14-methyl-hexa-decanoyl-ACP:[acyl-carrier-protein] transferase (rxn05452_c0), EC 2.3.1.0
   CoA + 2 H+ + 14-methyl-hexa-decanoyl-ACP <=> fa12coa + ACP  (cytosol)
   Genes: CYCMA_RS01105 and CYCMA_RS00300 and CYCMA_RS04465

25. anteisoheptadecanoyl-1-acylglycerol-3-phosphate O-acyltransferase (rxn10215_c0), EC 2.3.1.51
   fa12coa + 1-anteisoheptadecanoyl-sn-glycerol 3-phosphate => CoA + H+ + 1,2-dianteisoheptadecanoyl-sn-glycerol 3-phosphate  (cytosol)
   Genes: CYCMA_RS04935

26. anteisoheptadecanoyl-phosphatidate cytidylyltransferase (rxn10221_c0), EC 2.7.7.41
   CTP + 1,2-dianteisoheptadecanoyl-sn-glycerol 3-phosphate <=> PPi + H+ + CDP-1,2-dianteisoheptadecanoylglycerol  (cytosol)
   Genes: CYCMA_RS07045

27. anteisoheptadecanoyl-CDPdiacylglycerol-serine O-phosphatidyltransferase (rxn10227_c0), EC 2.7.8.8
   L-Serine + CDP-1,2-dianteisoheptadecanoylglycerol => CMP + 2 H+ + Dianteisoheptadecanoylphosphatidylserine  (cytosol)
   Genes: CYCMA_RS02385

28. anteisoheptadecanoyl-phosphatidylserine decarboxylase (rxn10233_c0), EC 4.1.1.65
   2 H+ + Dianteisoheptadecanoylphosphatidylserine <=> CO2 + Dianteisoheptadecanoylphosphatidylethanolamine  (cytosol)
   Genes: CYCMA_RS07050

29. GramNegativeBiomass auto biomass (bio1_biomass)
   35.5403 H2O + 40.1102 ATP + 0.00309647 NAD + 0.00309647 NADP + 0.00309647 CoA + 0.00309647 FAD + 0.00309647 Pyridoxal phosphate + 0.00309647 S-Adenosyl-L-methionine + 0.219088 L-Glutamate + 0.00309647 Heme + 0.00309647 Mn2+ + 0.50987 Glycine + 0.00309647 Zn2+ + 0.427934 L-Alanine + 0.135407 GTP + 0.285438 L-Lysine + 0.200831 L-Aspartate + 0.00309647 GSH + 0.00309647 Sulfate + 0.246697 L-Arginine + 0.0841036 CTP + 0.219088 L-Glutamine + 0.179456 L-Serine + 0.00309647 TPP + 0.00309647 Cu2+ + 0.127801 L-Methionine + 0.0908319 UTP + 0.00309647 Ca2+ + 0.0472019 L-Tryptophan + 0.154519 L-Phenylalanine + 0.120677 L-Tyrosine + 0.0761465 L-Cysteine + 0.00309647 Tetrahydrofolate + 0.00309647 Cl- + 0.375389 L-Leucine + 0.019836 dATP + 0.00309647 Putrescine + 0.0792636 L-Histidine + 0.184355 L-Proline + 0.200831 L-Asparagine + 0.00309647 Co2+ + 0.352233 L-Valine + 0.211073 L-Threonine + 0.00309647 Calomide + 0.00309647 10-Formyltetrahydrofolate + 0.00309647 K+ + 0.00309647 Riboflavin + 0.0122093 dGTP + 0.00309647 Mg + 0.00309647 Spermidine + 0.241799 L-Isoleucine + 0.00309647 5-Methyltetrahydrofolate + 0.0122093 dCTP + 0.019836 TTP + 0.00309647 Siroheme + 0.0250106 Bactoprenyl diphosphate + 0.00309647 Fe2+ + 0.00309647 fe3 + 0.00309647 ACP + 0.00309647 2-Demethylmenaquinone 8 + 0.0250106 core oligosaccharide lipid A + 0.00309647 Menaquinone 8 + 0.010648 phosphatidylethanolamine dioctadecanoyl + 0.010648 Phosphatidylglycerol dioctadecanoyl + 0.00309647 Ubiquinone-8 + 0.0250106 Peptidoglycan polymer (n subunits) + 0.010648 Diisoheptadecanoylphosphatidylethanolamine + 0.010648 Dianteisoheptadecanoylphosphatidylethanolamine + 0.010648 Diisoheptadecanoylphosphatidylglycerol + 0.010648 Dianteisoheptadecanoylphosphatidylglycerol + 0.010648 Stearoylcardiolipin (B. subtilis) + 0.010648 Isoheptadecanoylcardiolipin (B. subtilis) + 0.010648 Anteisoheptadecanoylcardiolipin (B. subtilis) + Protein biosynthesis + DNA replication + RNA transcription => 40 ADP + 39.9969 Phosphate + 0.484609 PPi + 40 H+ + 0.00309647 Dimethylbenzimidazole + 0.00309647 Cobinamide + Biomass + 0.00309647 apo-ACP + 0.0250106 Peptidoglycan polymer (n-1 subunits)  (cytosol)

30. Peptidoglycan subunit synthesis (rxn10199_c0)
   Undecaprenyl-diphospho-N-acetylmuramoyl--N-acetylglucosamine-L-ala-D-glu-meso-2-6-diaminopimeloyl-D-ala-D-ala + Peptidoglycan polymer (n-1 subunits) <=> Bactoprenyl diphosphate + Peptidoglycan polymer (n subunits)  (cytosol)
   Genes: CYCMA_RS05635

31. anteisoheptadecanoyl-CDPdiacylglycerol:sn-glycerol-3-phosphate 3-phosphatidyltransferase (rxn10260_c0), EC 2.7.8.5
   Glycerol-3-phosphate + CDP-1,2-dianteisoheptadecanoylglycerol => CMP + Dianteisoheptadecanoylphosphatidylglycerophosphate  (cytosol)

32. anteisoheptadecanoyl-Phosphatidylglycerophosphate phosphohydrolase (rxn10266_c0), EC 3.1.3.27
   H2O + Dianteisoheptadecanoylphosphatidylglycerophosphate => Phosphate + H+ + Dianteisoheptadecanoylphosphatidylglycerol  (cytosol)

33. anteisoheptadecanoyl-cardiolipin synthase (rxn10338_c0)
   2 Dianteisoheptadecanoylphosphatidylglycerol => Glycerol + Anteisoheptadecanoylcardiolipin (B. subtilis)  (cytosol)

34. anteisoheptadecanoyl-glycerol-3-phosphate O-acyltransferase (rxn10206_c0), EC 2.3.1.15
   Glycerol-3-phosphate + fa12coa => CoA + 1-anteisoheptadecanoyl-sn-glycerol 3-phosphate  (cytosol)
   Genes: CYCMA_RS13545

35. 12-methyl-tetra-decanoyl-ACP:[acyl-carrier-protein] transferase (rxn05451_c0), EC 2.3.1.0
   CoA + 2 H+ + 12-methyl-tetra-decanoyl-ACP <=> fa4coa + ACP  (cytosol)
   Genes: CYCMA_RS01105 and CYCMA_RS00300 and CYCMA_RS04465

36. anteisopentadecanoyl-glycerol-3-phosphate O-acyltransferase (rxn10209_c0), EC 2.3.1.15
   Glycerol-3-phosphate + fa4coa => CoA + 1-anteisopentadecanoyl-sn-glycerol 3-phosphate  (cytosol)
   Genes: CYCMA_RS13545

37. anteisopentadecanoyl-1-acylglycerol-3-phosphate O-acyltransferase (rxn10218_c0), EC 2.3.1.51
   fa4coa + 1-anteisopentadecanoyl-sn-glycerol 3-phosphate => CoA + H+ + 1,2-dianteisopentadecanoyl-sn-glycerol 3-phosphate  (cytosol)
   Genes: CYCMA_RS04935

38. anteisopentadecanoyl-phosphatidate cytidylyltransferase (rxn10224_c0), EC 2.7.7.41
   CTP + 1,2-dianteisopentadecanoyl-sn-glycerol 3-phosphate <=> PPi + H+ + CDP-1,2-dianteisopentadecanoylglycerol  (cytosol)
   Genes: CYCMA_RS07045

39. anteisopentadecanoyl-CDPdiacylglycerol-serine O-phosphatidyltransferase (rxn10230_c0), EC 2.7.8.8
   L-Serine + CDP-1,2-dianteisopentadecanoylglycerol => CMP + 2 H+ + Dianteisopentadecanoylphosphatidylserine  (cytosol)
   Genes: CYCMA_RS02385

40. anteisopentadecanoyl-phosphatidylserine decarboxylase (rxn10236_c0), EC 4.1.1.65
   2 H+ + Dianteisopentadecanoylphosphatidylserine <=> CO2 + Dianteisopentadecanoylphosphatidylethanolamine  (cytosol)
   Genes: CYCMA_RS07050

41. 12-methyl-tridecanoyl-ACP:[acyl-carrier-protein] transferase (rxn05455_c0), EC 2.3.1.0
   CoA + 2 H+ + 12-methyl-tridecanoyl-ACP <=> fa1coa + ACP  (cytosol)
   Genes: CYCMA_RS01105 and CYCMA_RS00300 and CYCMA_RS04465

42. isotetradecanoyl-1-acylglycerol-3-phosphate O-acyltransferase (rxn10216_c0), EC 2.3.1.51
   fa1coa + 1-isotetradecanoyl-sn-glycerol 3-phosphate => CoA + H+ + 1,2-diisotetradecanoyl-sn-glycerol 3-phosphate  (cytosol)
   Genes: CYCMA_RS04935

43. isotetradecanoyl-phosphatidate cytidylyltransferase (rxn10222_c0), EC 2.7.7.41
   CTP + 1,2-diisotetradecanoyl-sn-glycerol 3-phosphate <=> PPi + H+ + CDP-1,2-diisotetradecanoylglycerol  (cytosol)
   Genes: CYCMA_RS07045

44. isotetradecanoyl-CDPdiacylglycerol-serine O-phosphatidyltransferase (rxn10228_c0), EC 2.7.8.8
   L-Serine + CDP-1,2-diisotetradecanoylglycerol => CMP + 2 H+ + Diisotetradecanoylphosphatidylserine  (cytosol)
   Genes: CYCMA_RS02385

45. isotetradecanoyl-phosphatidylserine decarboxylase (rxn10234_c0), EC 4.1.1.65
   2 H+ + Diisotetradecanoylphosphatidylserine <=> CO2 + Diisotetradecanoylphosphatidylethanolamine  (cytosol)
   Genes: CYCMA_RS07050

46. isotetradecanoyl-glycerol-3-phosphate O-acyltransferase (rxn10207_c0), EC 2.3.1.15
   Glycerol-3-phosphate + fa1coa => CoA + 1-isotetradecanoyl-sn-glycerol 3-phosphate  (cytosol)
   Genes: CYCMA_RS13545

47. 15-methyl-hexa-decanoyl-ACP:[acyl-carrier-protein] transferase (rxn05454_c0), EC 2.3.1.0
   CoA + 2 H+ + 15-methyl-hexa-decanoyl-ACP <=> fa11coa + ACP  (cytosol)
   Genes: CYCMA_RS01105 and CYCMA_RS00300 and CYCMA_RS04465

48. isoheptadecanoyl-glycerol-3-phosphate O-acyltransferase (rxn10205_c0), EC 2.3.1.15
   Glycerol-3-phosphate + fa11coa => CoA + 1-isoheptadecanoyl-sn-glycerol 3-phosphate  (cytosol)
   Genes: CYCMA_RS13545

49. isoheptadecanoyl-1-acylglycerol-3-phosphate O-acyltransferase (rxn10214_c0), EC 2.3.1.51
   fa11coa + 1-isoheptadecanoyl-sn-glycerol 3-phosphate => CoA + H+ + 1,2-diisoheptadecanoyl-sn-glycerol 3-phosphate  (cytosol)
   Genes: CYCMA_RS04935

50. isoheptadecanoyl-phosphatidate cytidylyltransferase (rxn10220_c0), EC 2.7.7.41
   CTP + 1,2-diisoheptadecanoyl-sn-glycerol 3-phosphate <=> PPi + H+ + CDP-1,2-diisoheptadecanoylglycerol  (cytosol)
   Genes: CYCMA_RS07045

51. isoheptadecanoyl-CDPdiacylglycerol-serine O-phosphatidyltransferase (rxn10226_c0), EC 2.7.8.8
   L-Serine + CDP-1,2-diisoheptadecanoylglycerol => CMP + 2 H+ + Diisoheptadecanoylphosphatidylserine  (cytosol)
   Genes: CYCMA_RS02385

52. isoheptadecanoyl-phosphatidylserine decarboxylase (rxn10232_c0), EC 4.1.1.65
   2 H+ + Diisoheptadecanoylphosphatidylserine <=> CO2 + Diisoheptadecanoylphosphatidylethanolamine  (cytosol)
   Genes: CYCMA_RS07050

53. isoheptadecanoyl-CDPdiacylglycerol:sn-glycerol-3-phosphate 3-phosphatidyltransferase (rxn10259_c0), EC 2.7.8.5
   Glycerol-3-phosphate + CDP-1,2-diisoheptadecanoylglycerol => CMP + Diisoheptadecanoylphosphatidylglycerophosphate  (cytosol)

54. isoheptadecanoyl-Phosphatidylglycerophosphate phosphohydrolase (rxn10265_c0), EC 3.1.3.27
   H2O + Diisoheptadecanoylphosphatidylglycerophosphate => Phosphate + H+ + Diisoheptadecanoylphosphatidylglycerol  (cytosol)

55. isoheptadecanoyl-cardiolipin synthase (rxn10337_c0)
   2 Diisoheptadecanoylphosphatidylglycerol => Glycerol + Isoheptadecanoylcardiolipin (B. subtilis)  (cytosol)

56. 3-methylbutanoyl-CoA:[acyl-carrier-protein] transferase (rxn05383_c0), EC 2.3.1.0
   Isovaleryl-CoA + ACP <=> CoA + H+ + isovaleryl-ACP  (cytosol)
   Genes: CYCMA_RS01105 and CYCMA_RS00300 and CYCMA_RS04465

57. 3-methylbutanoyl-ACP:malonyl-[acyl-carrier-protein] C-acyltransferase (decarboxylating) (rxn05384_c0), EC 2.3.1.0
   Malonyl-acyl-carrierprotein- + isovaleryl-ACP => CO2 + ACP + 5-methyl-3-oxo-hexanoyl-ACP  (cytosol)
   Genes: CYCMA_RS11080 and CYCMA_RS19590 and CYCMA_RS02655 and CYCMA_RS03640 and CYCMA_RS04865

58. [Acyl-carrier-protein] acetyltransferase (rxn12933_c0)
   Lauroyl-CoA + ACP => CoA + Dodecanoyl-ACP  (cytosol)

59. 5-methyl-3-oxo-hexanoyl-ACP:NADP+ oxidoreductase (rxn05385_c0), EC 1.1.1.0
   NADPH + H+ + 5-methyl-3-oxo-hexanoyl-ACP <=> NADP + 5-methyl-3-hydroxy-hexanoyl-ACP  (cytosol)
   Genes: CYCMA_RS06050 and CYCMA_RS04805 and CYCMA_RS15835 and CYCMA_RS08220 and CYCMA_RS24530 and CYCMA_RS15950 and CYCMA_RS24325 and CYCMA_RS12035 and CYCMA_RS20005 and CYCMA_RS22925 and CYCMA_RS18850 and CYCMA_RS04655 and CYCMA_RS07845 and CYCMA_RS11830

60. 5-methyl-3-hydroxy-hexanoyl-ACP hydro-lyase (rxn05386_c0), EC 4.2.1.0
   5-methyl-3-hydroxy-hexanoyl-ACP => H2O + 5-methyl-trans-hex-2-enoyl-ACP  (cytosol)

61. 5-methyl-trans-hex-2-enoyl-ACP:NAD+ oxidoreductase (A-specific) (rxn05439_c0), EC 1.3.1.0
   NADH + H+ + 5-methyl-trans-hex-2-enoyl-ACP => NAD + 5-methyl-hexanoyl-ACP  (cytosol)
   Genes: CYCMA_RS11765

62. 5-methyl-hexanoyl-ACP:malonyl-[acyl-carrier-protein] C-acyltransferase (decarboxylating) (rxn05388_c0), EC 2.3.1.0
   Malonyl-acyl-carrierprotein- + 5-methyl-hexanoyl-ACP => CO2 + ACP + 7-methyl-3-oxo-octanoyl-ACP  (cytosol)
   Genes: CYCMA_RS11080 and CYCMA_RS19590 and CYCMA_RS02655 and CYCMA_RS03640 and CYCMA_RS04865

63. 7-methyl-3-oxo-octanoyl-ACP:NADP+ oxidoreductase (rxn05389_c0), EC 1.1.1.0
   NADPH + H+ + 7-methyl-3-oxo-octanoyl-ACP <=> NADP + 7-methyl-3-hydroxy-octanoyl-ACP  (cytosol)
   Genes: CYCMA_RS06050 and CYCMA_RS04805 and CYCMA_RS15835 and CYCMA_RS08220 and CYCMA_RS24530 and CYCMA_RS15950 and CYCMA_RS24325 and CYCMA_RS20005 and CYCMA_RS12035 and CYCMA_RS22925 and CYCMA_RS18850 and CYCMA_RS04655 and CYCMA_RS07845 and CYCMA_RS11830

64. 7-methyl-3-hydroxy-octanoyl-ACP hydro-lyase (rxn05390_c0), EC 4.2.1.0
   7-methyl-3-hydroxy-octanoyl-ACP => H2O + 7-methyl-trans-oct-2-enoyl-ACP  (cytosol)

65. 7-methyl-trans-oct-2-enoyl-ACP:NAD+ oxidoreductase (A-specific) (rxn05440_c0), EC 1.3.1.0
   NADH + H+ + 7-methyl-trans-oct-2-enoyl-ACP => NAD + 7-methyl-octanoyl-ACP  (cytosol)
   Genes: CYCMA_RS11765

66. 7-methyl-octanoyl-ACP:malonyl-[acyl-carrier-protein] C-acyltransferase (decarboxylating) (rxn05392_c0), EC 2.3.1.0
   Malonyl-acyl-carrierprotein- + 7-methyl-octanoyl-ACP => CO2 + ACP + 9-methyl-3-oxo-decanoyl-ACP  (cytosol)
   Genes: CYCMA_RS11080 and CYCMA_RS19590 and CYCMA_RS02655 and CYCMA_RS03640 and CYCMA_RS04865

67. 9-methyl-3-oxo-decanoyl-ACP:NADP+ oxidoreductase (rxn05393_c0), EC 1.1.1.0
   NADPH + H+ + 9-methyl-3-oxo-decanoyl-ACP <=> NADP + 9-methyl-3-hydroxy-decanoyl-ACP  (cytosol)
   Genes: CYCMA_RS06050 and CYCMA_RS04805 and CYCMA_RS15835 and CYCMA_RS08220 and CYCMA_RS24530 and CYCMA_RS15950 and CYCMA_RS20005 and CYCMA_RS12035 and CYCMA_RS24325 and CYCMA_RS22925 and CYCMA_RS18850 and CYCMA_RS04655 and CYCMA_RS07845 and CYCMA_RS11830

68. 9-methyl-3-hydroxy-decanoyl-ACP hydro-lyase (rxn05394_c0), EC 4.2.1.0
   9-methyl-3-hydroxy-decanoyl-ACP => H2O + 9-methyl-trans-dec-2-enoyl-ACP  (cytosol)

69. 9-methyl-trans-dec-2-enoyl-ACP:NAD+ oxidoreductase (A-specific) (rxn05441_c0), EC 1.3.1.0
   NADH + H+ + 9-methyl-trans-dec-2-enoyl-ACP => NAD + 9-methyl-decanoyl-ACP  (cytosol)
   Genes: CYCMA_RS11765

70. 9-methyl-decanoyl-ACP:malonyl-[acyl-carrier-protein] C-acyltransferase (decarboxylating) (rxn05396_c0), EC 2.3.1.0
   Malonyl-acyl-carrierprotein- + 9-methyl-decanoyl-ACP => CO2 + ACP + 11-methyl-3-oxo-dodecanoyl-ACP  (cytosol)
   Genes: CYCMA_RS11080 and CYCMA_RS19590 and CYCMA_RS02655 and CYCMA_RS03640 and CYCMA_RS04865

71. 11-methyl-3-oxo-dodecanoyl-ACP:NADP+ oxidoreductase (rxn05397_c0), EC 1.1.1.0
   NADPH + H+ + 11-methyl-3-oxo-dodecanoyl-ACP <=> NADP + 11-methyl-3-hydroxy-dodecanoyl-ACP  (cytosol)
   Genes: CYCMA_RS06050 and CYCMA_RS04805 and CYCMA_RS15835 and CYCMA_RS08220 and CYCMA_RS24530 and CYCMA_RS15950 and CYCMA_RS20005 and CYCMA_RS12035 and CYCMA_RS24325 and CYCMA_RS22925 and CYCMA_RS18850 and CYCMA_RS04655 and CYCMA_RS07845 and CYCMA_RS11830

72. 11-methyl-3-hydroxy-dodecanoyl-ACP hydro-lyase (rxn05398_c0), EC 4.2.1.0
   11-methyl-3-hydroxy-dodecanoyl-ACP => H2O + 11-methyl-trans-dodec-2-enoyl-ACP  (cytosol)

73. 11-methyl-trans-dodec-2-enoyl-ACP:NAD+ oxidoreductase (A-specific) (rxn05442_c0), EC 1.3.1.0
   NADH + H+ + 11-methyl-trans-dodec-2-enoyl-ACP => NAD + 11-methyl-dodecanoyl-ACP  (cytosol)
   Genes: CYCMA_RS11765

74. 11-methyl-dodecanoyl-ACP:malonyl-[acyl-carrier-protein] C-acyltransferase (decarboxylating) (rxn05400_c0), EC 2.3.1.0
   Malonyl-acyl-carrierprotein- + 11-methyl-dodecanoyl-ACP => CO2 + ACP + 13-methyl-3-oxo-tetra-decanoyl-ACP  (cytosol)
   Genes: CYCMA_RS11080 and CYCMA_RS19590 and CYCMA_RS02655 and CYCMA_RS03640 and CYCMA_RS04865

75. 13-methyl-3-oxo-tetra-decanoyl-ACP:NADP+ oxidoreductase (rxn05401_c0), EC 1.1.1.0
   NADPH + H+ + 13-methyl-3-oxo-tetra-decanoyl-ACP <=> NADP + 13-methyl-3-hydroxy-tetra-decanoyl-ACP  (cytosol)
   Genes: CYCMA_RS06050 and CYCMA_RS04805 and CYCMA_RS15835 and CYCMA_RS08220 and CYCMA_RS24530 and CYCMA_RS15950 and CYCMA_RS24325 and CYCMA_RS12035 and CYCMA_RS20005 and CYCMA_RS22925 and CYCMA_RS18850 and CYCMA_RS04655 and CYCMA_RS07845 and CYCMA_RS11830

76. 13-methyl-3-hydroxy-tetra-decanoyl-ACP hydro-lyase (rxn05402_c0), EC 4.2.1.0
   13-methyl-3-hydroxy-tetra-decanoyl-ACP => H2O + 13-methyl-trans-tetra-dec-2-enoyl-ACP  (cytosol)

77. 13-methyl-trans-tetra-dec-2-enoyl-ACP:NAD+ oxidoreductase (A-specific) (rxn05443_c0), EC 1.3.1.0
   NADH + H+ + 13-methyl-trans-tetra-dec-2-enoyl-ACP => NAD + 13-methyl-tetra-decanoyl-ACP  (cytosol)
   Genes: CYCMA_RS11765

78. 13-methyl-tetra-decanoyl-ACP:malonyl-[acyl-carrier-protein] C-acyltransferase (decarboxylating) (rxn05404_c0), EC 2.3.1.0
   Malonyl-acyl-carrierprotein- + 13-methyl-tetra-decanoyl-ACP => CO2 + ACP + 15-methyl-3-oxo-hexa-decanoyl-ACP  (cytosol)
   Genes: CYCMA_RS11080 and CYCMA_RS19590 and CYCMA_RS02655 and CYCMA_RS03640 and CYCMA_RS04865

79. 15-methyl-3-oxo-hexa-decanoyl-ACP:NADP+ oxidoreductase (rxn05405_c0), EC 1.1.1.0
   NADPH + H+ + 15-methyl-3-oxo-hexa-decanoyl-ACP <=> NADP + 15-methyl-3-hydroxy-hexa-decanoyl-ACP  (cytosol)
   Genes: CYCMA_RS06050 and CYCMA_RS04805 and CYCMA_RS15835 and CYCMA_RS08220 and CYCMA_RS24530 and CYCMA_RS15950 and CYCMA_RS20005 and CYCMA_RS12035 and CYCMA_RS24325 and CYCMA_RS22925 and CYCMA_RS18850 and CYCMA_RS04655 and CYCMA_RS07845 and CYCMA_RS11830

80. 15-methyl-3-hydroxy-hexa-decanoyl-ACP hydro-lyase (rxn05406_c0), EC 4.2.1.0
   15-methyl-3-hydroxy-hexa-decanoyl-ACP => H2O + 15-methyl-trans-hexa-dec-2-enoyl-ACP  (cytosol)

81. 15-methyl-trans-hexa-dec-2-enoyl-ACP:NAD+ oxidoreductase (A-specific) (rxn05444_c0), EC 1.3.1.0
   NADH + H+ + 15-methyl-trans-hexa-dec-2-enoyl-ACP => NAD + 15-methyl-hexa-decanoyl-ACP  (cytosol)
   Genes: CYCMA_RS11765

82. 4-methyl-3-oxo-pentanoyl-ACP:NADP+ oxidoreductase (rxn05410_c0), EC 1.1.1.0
   NADPH + H+ + 4-methyl-3-oxo-pentanoyl-ACP <=> NADP + 4-methyl-3-hydroxy-pentanoyl-ACP  (cytosol)
   Genes: CYCMA_RS06050 and CYCMA_RS04805 and CYCMA_RS15835 and CYCMA_RS08220 and CYCMA_RS24530 and CYCMA_RS15950 and CYCMA_RS24325 and CYCMA_RS20005 and CYCMA_RS12035 and CYCMA_RS22925 and CYCMA_RS18850 and CYCMA_RS04655 and CYCMA_RS07845 and CYCMA_RS11830

83. 4-methyl-3-oxo-hexanoyl-ACP:NADP+ oxidoreductase (rxn05360_c0), EC 1.1.1.0
   NADPH + H+ + 4-methyl-3-oxo-hexanoyl-ACP <=> NADP + 4-methyl-3-hydroxy-hexanoyl-ACP  (cytosol)
   Genes: CYCMA_RS06050 and CYCMA_RS04805 and CYCMA_RS15835 and CYCMA_RS08220 and CYCMA_RS24530 and CYCMA_RS15950 and CYCMA_RS24325 and CYCMA_RS12035 and CYCMA_RS20005 and CYCMA_RS22925 and CYCMA_RS18850 and CYCMA_RS04655 and CYCMA_RS07845 and CYCMA_RS11830

84. 4-methyl-3-hydroxy-hexanoyl-ACP hydro-lyase (rxn05361_c0), EC 4.2.1.0
   4-methyl-3-hydroxy-hexanoyl-ACP => H2O + 4-methyl-trans-hex-2-enoyl-ACP  (cytosol)

85. 4-methyl-trans-hex-2-enoyl-ACP:NAD+ oxidoreductase (A-specific) (rxn05433_c0), EC 1.3.1.0
   NADH + H+ + 4-methyl-trans-hex-2-enoyl-ACP => NAD + 4-methyl-hexanoyl-ACP  (cytosol)
   Genes: CYCMA_RS11765

86. 4-methyl-hexanoyl-ACP:malonyl-[acyl-carrier-protein] C-acyltransferase (decarboxylating) (rxn05363_c0), EC 2.3.1.0
   Malonyl-acyl-carrierprotein- + 4-methyl-hexanoyl-ACP => CO2 + ACP + 6-methyl-3-oxo-octanoyl-ACP  (cytosol)
   Genes: CYCMA_RS11080 and CYCMA_RS19590 and CYCMA_RS02655 and CYCMA_RS03640 and CYCMA_RS04865

87. 6-methyl-3-oxo-octanoyl-ACP:NADP+ oxidoreductase (rxn05364_c0), EC 1.1.1.0
   NADPH + H+ + 6-methyl-3-oxo-octanoyl-ACP <=> NADP + 6-methyl-3-hydroxy-octanoyl-ACP  (cytosol)
   Genes: CYCMA_RS06050 and CYCMA_RS04805 and CYCMA_RS15835 and CYCMA_RS08220 and CYCMA_RS24530 and CYCMA_RS15950 and CYCMA_RS24325 and CYCMA_RS20005 and CYCMA_RS12035 and CYCMA_RS22925 and CYCMA_RS18850 and CYCMA_RS04655 and CYCMA_RS07845 and CYCMA_RS11830

88. 6-methyl-3-hydroxy-octanoyl-ACP hydro-lyase (rxn05365_c0), EC 4.2.1.0
   6-methyl-3-hydroxy-octanoyl-ACP => H2O + 6-methyl-trans-oct-2-enoyl-ACP  (cytosol)

89. 6-methyl-trans-oct-2-enoyl-ACP:NAD+ oxidoreductase (A-specific) (rxn05434_c0), EC 1.3.1.0
   NADH + H+ + 6-methyl-trans-oct-2-enoyl-ACP => NAD + 6-methyl-octanoyl-ACP  (cytosol)
   Genes: CYCMA_RS11765

90. 6-methyl-octanoyl-ACP:malonyl-[acyl-carrier-protein] C-acyltransferase (decarboxylating) (rxn05367_c0), EC 2.3.1.0
   Malonyl-acyl-carrierprotein- + 6-methyl-octanoyl-ACP => CO2 + ACP + 8-methyl-3-oxo-decanoyl-ACP  (cytosol)
   Genes: CYCMA_RS11080 and CYCMA_RS19590 and CYCMA_RS02655 and CYCMA_RS03640 and CYCMA_RS04865

91. 8-methyl-3-oxo-decanoyl-ACP:NADP+ oxidoreductase (rxn05368_c0), EC 1.1.1.0
   NADPH + H+ + 8-methyl-3-oxo-decanoyl-ACP <=> NADP + 8-methyl-3-hydroxy-decanoyl-ACP  (cytosol)
   Genes: CYCMA_RS06050 and CYCMA_RS04805 and CYCMA_RS15835 and CYCMA_RS08220 and CYCMA_RS24530 and CYCMA_RS15950 and CYCMA_RS24325 and CYCMA_RS12035 and CYCMA_RS20005 and CYCMA_RS22925 and CYCMA_RS18850 and CYCMA_RS04655 and CYCMA_RS07845 and CYCMA_RS11830

92. 8-methyl-3-hydroxy-decanoyl-ACP hydro-lyase (rxn05369_c0), EC 4.2.1.0
   8-methyl-3-hydroxy-decanoyl-ACP => H2O + 8-methyl-trans-dec-2-enoyl-ACP  (cytosol)

93. 8-methyl-trans-dec-2-enoyl-ACP:NAD+ oxidoreductase (A-specific) (rxn05435_c0), EC 1.3.1.0
   NADH + H+ + 8-methyl-trans-dec-2-enoyl-ACP => NAD + 8-methyl-decanoyl-ACP  (cytosol)
   Genes: CYCMA_RS11765

94. 8-methyl-decanoyl-ACP:malonyl-[acyl-carrier-protein] C-acyltransferase (decarboxylating) (rxn05371_c0), EC 2.3.1.0
   Malonyl-acyl-carrierprotein- + 8-methyl-decanoyl-ACP => CO2 + ACP + 10-methyl-3-oxo-dodecanoyl-ACP  (cytosol)
   Genes: CYCMA_RS11080 and CYCMA_RS19590 and CYCMA_RS02655 and CYCMA_RS03640 and CYCMA_RS04865

95. 10-methyl-3-oxo-dodecanoyl-ACP:NADP+ oxidoreductase (rxn05372_c0), EC 1.1.1.0
   NADPH + H+ + 10-methyl-3-oxo-dodecanoyl-ACP <=> NADP + 10-methyl-3-hydroxy-dodecanoyl-ACP  (cytosol)
   Genes: CYCMA_RS06050 and CYCMA_RS04805 and CYCMA_RS15835 and CYCMA_RS08220 and CYCMA_RS24530 and CYCMA_RS15950 and CYCMA_RS24325 and CYCMA_RS12035 and CYCMA_RS20005 and CYCMA_RS22925 and CYCMA_RS18850 and CYCMA_RS04655 and CYCMA_RS07845 and CYCMA_RS11830

96. 10-methyl-3-hydroxy-dodecanoyl-ACP hydro-lyase (rxn05373_c0), EC 4.2.1.0
   10-methyl-3-hydroxy-dodecanoyl-ACP => H2O + 10-methyl-trans-dodec-2-enoyl-ACP  (cytosol)

97. 10-methyl-trans-dodec-2-enoyl-ACP:NAD+ oxidoreductase (A-specific) (rxn05436_c0), EC 1.3.1.0
   NADH + H+ + 10-methyl-trans-dodec-2-enoyl-ACP => NAD + 10-methyl-dodecanoyl-ACP  (cytosol)
   Genes: CYCMA_RS11765

98. 10-methyl-dodecanoyl-ACP:malonyl-[acyl-carrier-protein] C-acyltransferase (decarboxylating) (rxn05375_c0), EC 2.3.1.0
   Malonyl-acyl-carrierprotein- + 10-methyl-dodecanoyl-ACP => CO2 + ACP + 12-methyl-3-oxo-tetra-decanoyl-ACP  (cytosol)
   Genes: CYCMA_RS11080 and CYCMA_RS19590 and CYCMA_RS02655 and CYCMA_RS03640 and CYCMA_RS04865

99. 12-methyl-3-oxo-tetra-decanoyl-ACP:NADP+ oxidoreductase (rxn05376_c0), EC 1.1.1.0
   NADPH + H+ + 12-methyl-3-oxo-tetra-decanoyl-ACP <=> NADP + 12-methyl-3-hydroxy-tetra-decanoyl-ACP  (cytosol)
   Genes: CYCMA_RS06050 and CYCMA_RS04805 and CYCMA_RS15835 and CYCMA_RS08220 and CYCMA_RS24530 and CYCMA_RS15950 and CYCMA_RS20005 and CYCMA_RS12035 and CYCMA_RS24325 and CYCMA_RS22925 and CYCMA_RS18850 and CYCMA_RS04655 and CYCMA_RS07845 and CYCMA_RS11830

100. 12-methyl-3-hydroxy-tetra-decanoyl-ACP hydro-lyase (rxn05377_c0), EC 4.2.1.0
   12-methyl-3-hydroxy-tetra-decanoyl-ACP => H2O + 12-methyl-trans-tetra-dec-2-enoyl-ACP  (cytosol)